Organism: Saccharomyces cerevisiae
Category: Metabolite Pathway / Metabolic

Reactions and transport:
1. Hydrogen Ion + Glycerone phosphate + NADPH => NADP + Glycerol 3-phosphate
2. (2E)-Hexadecenoyl-CoA + Glycerol 3-phosphate => Coenzyme A + 1-palmitoylglycerol 3-phosphate; enzyme: Glycerol-3-phosphate O-acyltransferase (GPT2, SCT1)
3. Palmityl-CoA + 1-palmitoylglycerol 3-phosphate => Coenzyme A + PA(14:0/14:1(11Z)); enzyme: oleoyl-CoA: lysophosphatidate acyltransferase (LOA1, ALE1, TGL4, SLC1, TGL5)
4. Transport: PA(14:0/14:1(11Z)) [Mitochondrial Outer Membrane] => PA(14:0/14:1(11Z)) [Inner Membrane]; transporter: Ups1/Mdm35p heterodimer (UPS1, MDM35)
5. Transport: PA(14:0/14:1(11Z)) [Endoplasmic Reticulum] => PA(14:0/14:1(11Z)) [Mitochondrial Outer Membrane]; transporter: ERMES COMPLEX (MMM1, MDM12, MDM10, MDM34)
6. PA(14:0/14:1(11Z)) + Cytidine triphosphate + Hydrogen Ion => CDP-DG(14:0/14:1(11Z)) + Pyrophosphate; enzyme: Phosphatidate cytidylyltransferase (CDS1, TAM41); EC 2.7.7.41
7. CDP-DG(14:0/14:1(11Z)) + Glycerol 3-phosphate => Cytidine monophosphate + PGP(16:0/16:0) + Hydrogen Ion; enzyme: CDP-diacylglycerol--glycerol-3-phosphate 3-phosphatidyltransferase (PGS1); EC 2.7.8.5
8. Water + PGP(16:0/16:0) => PG(16:0/16:0) + Phosphate; enzyme: Phosphatidylglycerophosphatase GEP4, mitochondrial (GEP4); EC 3.1.3.27
9. PG(16:0/16:0) + CDP-DG(18:0/22:0) => Cytidine monophosphate + CL(14:0/14:1(11Z)/18:0/22:0) + Hydrogen Ion; enzyme: Cardiolipin synthase (CMP-forming) (CRD1); EC 2.7.8.41
10. CL(14:0/14:1(11Z)/18:0/22:0) => CL(14:0/14:1(11Z)/18:0/22:0) (the change is not specified)
11. CL(14:0/14:1(11Z)/18:0/22:0) => 1-MLCL(0:0/16:0/16:0/16:0); enzyme: lipase Cldp1 (CENPK1137D_3078)
12. 1-MLCL(0:0/16:0/16:0/16:0) => 2-MLCL(16:0/16:0/16:0/0:0)
13. 2-MLCL(16:0/16:0/16:0/0:0) => 2-MLCL(16:0/16:0/16:0/0:0) (the change is not specified)
14. 2-MLCL(16:0/16:0/16:0/0:0) => CL(14:0/14:1(11Z)/18:0/22:0); enzyme: transacylase Taz1p (CENPK1137D_1833)

Proteins:
Glycerol-3-phosphate O-acyltransferase 2 (GPT2, P36148); Glycerol-3-phosphate O-acyltransferase 1 (SCT1, P32784); acyl-CoA:lyso-phospholipid acyltransferase (ALE1, Q08548); Probable 1-acyl-sn-glycerol-3-phosphate acyltransferase (SLC1, P33333); Lipase 4 (TGL4, P36165); Lysophosphatidic acid:oleoyl-CoA acyltransferase 1 (LOA1, Q06508); Lipase 5 (TGL5, Q12043); CDP-diacylglycerol--glycerol-3-phosphate 3-phosphatidyltransferase (PGS1, P25578); Phosphatidate cytidylyltransferase, mitochondrial (TAM41, P53230); Phosphatidylglycerophosphatase GEP4, mitochondrial (GEP4, P38812); Protein UPS1, mitochondrial (UPS1, Q05776); Mitochondrial distribution and morphology protein 34 (MDM34, P53083); Phosphatidate cytidylyltransferase (CDS1, P38221); Mitochondrial distribution and morphology protein 35 (MDM35, O60200); Maintenance of mitochondrial morphology protein 1 (MMM1, P41800); Mitochondrial distribution and morphology protein 10 (MDM10, P18409); Mitochondrial distribution and morphology protein 12 (MDM12, Q92328); Cardiolipin synthase (CMP-forming) (CRD1, Q07560); lipase Cldp1 (CENPK1137D_3078, N1P9W4); transacylase Taz1p (CENPK1137D_1833, N1NWI7)

Metabolites:
(2E)-Hexadecenoyl-CoA; 1-MLCL(0:0/16:0/16:0/16:0); 1-palmitoylglycerol 3-phosphate; 2-MLCL(16:0/16:0/16:0/0:0); CDP-DG(14:0/14:1(11Z)); CDP-DG(18:0/22:0); CL(14:0/14:1(11Z)/18:0/22:0); Coenzyme A; Cytidine monophosphate; Cytidine triphosphate; Glycerol 3-phosphate; Glycerone phosphate; Hydrogen Ion; NADP; NADPH; PA(14:0/14:1(11Z)); PG(16:0/16:0); PGP(16:0/16:0); Palmityl-CoA; Phosphate; Pyrophosphate; Water

Summary:
The biosynthesis of cardiolipin (CL) begins in the endoplasmic reticulum. Glycerone phosphate interacts with an NADPH resulting in the release of NADP and glycerol 3-phosphate. Glycerol 3-phosphate reacts with glycerol-3-phosphate O-acyltransferase resulting in the release of 1-acyl-sn-glycerol 3-phosphate (lysophosphatidic acid or LysoPA). The resulting compound reacts with an acyl-CoA via lysophosphatidate acyltransferase, resulting in the release of a phosphatidic acid (PA or 1,2-diacyl-sn-glycerol 3-phosphate). Phosphatidic acid is transported to the mitochondrial outer membrane. Once in, it gets transported into the mitochondrial inner membrane. The phosphatidic acid reacts with cytidine triphosphate through a phosphatidate cytidyltransferase resulting in the release of a CDP-diacylglycerol (CDP-DG). The resulting compound reacts with a glycerol 3-phosphate through a CDP-diacylglycerol-glycerol-3-phosphate 3-phosphatidyltransferase resulting in the release of cytidine monophosphate and phosphatidylglycerophosphate (PGP). PGP reacts with phosphatidylglycerophosphatase GEP4 resulting in the release of phosphatidylglycerol (PG). PG reacts with a CDP-DG through a cardiolipin synthase resulting in the release of CL and cytidine monophosphate. Cardiolipin remodelling begins with the removal of an acyl chain to form 1-monolysocardiolipin (1-MLCL) via the lipase Cld1p. This is followed by the enzyme Taz1p transferring an acyl chain from a phospholipid (e.g. phosphatidylcholine) to reform cardiolipin.

References:
PMID 8196651, PMID 7961476, PMID 15210723, PMID 7476212, PMID 8789261, PMID 9169874, PMID 11544256, PMID 8196765, PMID 24374639, PMID 7608137, PMID 1332308, PMID 8972579, PMID 8203164

Pathway: Cardiolipin Biosynthesis CL(14:0/14:1(11Z)/18:0/22:0) (SMP0007544, PW008402)